KBase model GCF_000164985.3: Methane metabolism
Organism: Paenibacillus polymyxa SC2
4 reactions and 4 genes.
The model file names no subsystems; reactions are grouped by the subsystem or pathway that their identifiers have in BiGG, VMH, KEGG or MetaCyc, so a group may be only a fragment of its pathway.

1. D-arabino-hex-3-ulose-6-phosphate isomerase (rxn03644_c0), EC 5.3.1.27
   D-arabino-6-Phospho-hex-3-ulose <=> D-fructose-6-phosphate  (cytosol)
   Genes: PPSC2_RS53025

2. ATP:D-fructose-6-phosphate 1-phosphotransferase (rxn00545_c0), EC 2.7.1.11
   ATP + D-fructose-6-phosphate <=> ADP + H+ + D-fructose-1,6-bisphosphate  (cytosol)
   Genes: PPSC2_RS37680

3. D-Fructose-1,6-bisphosphate 1-phosphohydrolase (rxn00549_c0), EC 3.1.3.11
   H2O + D-fructose-1,6-bisphosphate => Phosphate + D-fructose-6-phosphate  (cytosol)
   Genes: PPSC2_RS40100

4. D-fructose-1,6-bisphosphate D-glyceraldehyde-3-phosphate-lyase (glycerone-phosphate-forming) (rxn00786_c0), EC 4.1.2.13
   D-fructose-1,6-bisphosphate <=> Glycerone-phosphate + Glyceraldehyde3-phosphate  (cytosol)
   Genes: PPSC2_RS29420

Genes: PPSC2_RS37680, PPSC2_RS40100, PPSC2_RS29420, PPSC2_RS53025